One subsystem of Model Exported from COBRA Toolbox (emilpaulitz/PCM), a genome-scale metabolic model of an organism or community that the file does not name: 3 reactions and 2 genes.

1. superoxide:superoxide oxidoreductase, EC 1.15.1.1
   2 H+, proton + 2 Superoxide ⇌ O2, oxygen + Hydrogen peroxide  (chloroplast)
   Genes: ATSus_1_2G27420

2. glutathione:hydrogen-peroxide oxidoreductase, EC 1.11.1.9
   Hydrogen peroxide + 2 Glutathione → 2 H2O, water + Glutathione disulfide  (chloroplast)
   Genes: At4g31870
   Note: Imported from aragem model, gpr from Uniprot

3. hydrogen-peroxide:hydrogen-peroxide oxidoreductase, EC 1.11.1.21, 1.11.1.6
   2 Hydrogen peroxide → 2 H2O, water + O2, oxygen  (chloroplast)
   Note: Imported from aragem model, gpr from Uniprot

Subsystem: MetaCyc:reactive oxygen species degradation